Edwardsiella_ictaluri_Metacyc (JunGeng/Microbiota-D3): guanosine nucleotides degradation II
Organism: Edwardsiella ictaluri
3 reactions and 6 genes.

1. guanine deaminase, EC 3.5.4.3
   guanine + H+ + H2O -> ammonium + xanthine  (system)
   Genes: guaD [WP_015872723.1] or WP_035608760.1

2. xanthine:NAD+ oxidoreductase;xanthine dehydrogenase, EC 1.17.1.4
   NAD+ + H2O + xanthine <-> NADH + H+ + urate  (system)
   Genes: xdhC [WP_015870099.1] or xdhB [WP_015870100.1] or xdhA [WP_015870101.1]

3. guanosine-5'-phosphate phosphohydrolase;GMP 5'-nucleotidase;5'-GMP-nucleotidase, EC 3.1.3.5
   GMP + H2O -> guanosine + phosphate  (system)
   Genes: yrfG [WP_015872804.1]